# Carbon fixation pathways in prokaryotes - Sporosarcina sp. Te-1
KEGG pathway spoo00720
Organism: Sporosarcina sp. Te-1 (Prokaryotes > Bacteria > Bacilli > Sporosarcina)
Derived from the reference map by orthology, which does not show that the pathway is active here.
Class: Metabolism > Energy metabolism

Carbon fixation is an important pathway for autotrophs living in various environments. Plants and cyanobacteria fix CO2 as organic compounds using solar energy mainly by the reductive pentose phosphate cycle (also called Calvin cycle, Calvin-Benson cycle, or Calvin-Benson-Bassham cycle). There are, at least, five additional carbon fixation pathways known to exist in autotrophic bacteria and archaea, which differ in reducing compounds, energy source, and oxygen sensitivity of enzymes. (i) The reductive citric acid cycle (Arnon-Buchanan cycle) is found in microaerophiles and anaerobes, such as green sulfur bacteria. In one complete turn of this cycle, four molecules of CO2 are fixed by the enzymes that are sensitive to oxygen, resulting in the production of one molecule of oxaloacetate, which is itself an intermediate of the cycle. (ii) The reductive acetyl-CoA pathway (Wood-Ljungdahl pathway) is found in strictly anaerobic bacteria and archaea (Proteobacteria, Planctomycetes, Spirochaetes, and Euryarchaeota), some of which are methane-forming. A bifunctional enzyme, carbon monoxide dehydrogenase/acetyl-CoA synthase, catalyzes the reactions from CO2 to CO and from CO2 to a methyl group, and then to generate acetyl-CoA. (iii) The 3-hydroxypropionate bicycle is found in some green non-sulphur bacteria of the family Chloroflexaceae. In one complete turn of this bicycle, three molecules of bicarbonate are converted into one molecule of pyruvate. In addition, this bicycle provides the secondary benefit of useful intermediates for biosynthesis: acetyl-CoA, glyoxylate, and succinyl-CoA. (iv) The hydroxypropionate-hydroxybutyrate cycle is found in aerobic Crenarchaeota, Acidianus, Metallosphaera, and Sulfolobales. Some of the intermediates and the carboxylation reactions are the same as in the 3-hydroxypropionate bicycle. One complete turn of this cycle generates two molecules of acetyl-CoA, one of which is reutilized in the the cycle and the other is removed for cell material biosynthesis. (v) The dicarboxylate-hydroxybutyrate cycle was named after its intermediates: succinate (a kind of dicarboxylate) and hydroxybutyrate. This cycle has been found only in Ignicoccus hospitals, a strictly anaerobic hyperthermophilic archaea. Recent genome study suggests that this cycle may exist in Desulfurococcales (to which Ignicoccus belongs) and Thermoproteales (a taxon close to the origin of archaea). The first half of the cycle, from acetyl-CoA to succinate-CoA, corresponds to the reductive citric acid cycle and the latter half of the cycle, from succinate-CoA to two molecules of acetyl-CoA, corresponds to the hydroxypropionate-hydroxybutyrate cycle.

Phosphate acetyltransferase-acetate kinase pathway, acetyl-CoA => acetate (module M00579, complete in this genome):
Step 1: Acetyl-CoA <=> Acetyl phosphate. Acetyl-CoA + Orthophosphate <=> CoA + Acetyl phosphate (R00230, EC 2.3.1.8). Catalysed by phosphate acetyltransferase: pta (J3U78_18420); putative phosphotransacetylase: pduL (J3U78_17335).
Step 2: Acetyl phosphate <=> Acetate. ATP + Acetate <=> ADP + Acetyl phosphate (R00315, EC 2.7.2.1). Catalysed by acetate kinase: J3U78_00715.

Reductive citrate cycle (Arnon-Buchanan cycle) (module M00173, partly present):
Step 1: Acetyl-CoA => Pyruvate. Reaction R01196 or R10866. No gene is listed for this step.
Step 2: Pyruvate => Phosphoenolpyruvate. Reaction R00199 or R00206. No gene is listed for this step.
Step 3: Phosphoenolpyruvate => Oxaloacetate. Reaction R00345. No gene is listed for this step.
- Alternative to steps 2-3: Pyruvate => Oxaloacetate. ATP + Pyruvate + HCO3- <=> ADP + Orthophosphate + Oxaloacetate (R00344, EC 6.4.1.1). Catalysed by pyruvate carboxylase: pyc (J3U78_06430).
Step 4: Oxaloacetate => (S)-Malate. (S)-Malate + NAD+ <=> Oxaloacetate + NADH + H+ (R00342, EC 1.1.1.37). Catalysed by malate dehydrogenase: mdh (J3U78_00810), mdh (J3U78_17350).
Step 5: (S)-Malate <=> Fumarate. (S)-Malate <=> Fumarate + H2O (R01082, EC 4.2.1.2). Catalysed by fumarate hydratase, class I: J3U78_09210; fumarate hydratase, class II: fumC (J3U78_12540).
Step 6: Fumarate <=> Succinate. Quinone + Succinate <=> Hydroquinone + Fumarate (R02164, EC 1.3.5.1). Catalysed by succinate dehydrogenase flavoprotein subunit: sdhA (J3U78_01165); succinate dehydrogenase iron-sulfur subunit: sdhB (J3U78_01170); succinate dehydrogenase cytochrome b subunit: J3U78_01160.
Step 7: Succinate => Succinyl-CoA. ATP + Succinate + CoA <=> ADP + Orthophosphate + Succinyl-CoA (R00405, EC 6.2.1.5). Catalysed by succinyl-CoA synthetase alpha subunit: sucD (J3U78_05845); succinyl-CoA synthetase beta subunit: sucC (J3U78_05850).
Step 8: Succinyl-CoA => 2-Oxoglutarate. Reaction R01197. No gene is listed for this step.
Step 9: 2-Oxoglutarate => Isocitrate. Isocitrate + NADP+ <=> 2-Oxoglutarate + CO2 + NADPH + H+ (R00267, EC 1.1.1.42). Catalysed by isocitrate dehydrogenase: icd (J3U78_00805).
Step 10: Isocitrate => cis-Aconitate. Isocitrate <=> cis-Aconitate + H2O (R01900, EC 4.2.1.3). Catalysed by aconitate hydratase: acnA (J3U78_04445), J3U78_16805.
Step 11: cis-Aconitate => Citrate. Citrate <=> cis-Aconitate + H2O (R01325, EC 4.2.1.3). Catalysed by aconitate hydratase: acnA, J3U78_16805.
Step 12: Citrate => (3S)-Citryl-CoA. Reaction R01322. No gene is listed for this step.
Step 13: (3S)-Citryl-CoA => Oxaloacetate + Acetyl-CoA. Reaction R00354. No gene is listed for this step.

Further reactions:
- Acetyl-CoA => Malonyl-CoA. ATP + Acetyl-CoA + HCO3- <=> ADP + Orthophosphate + Malonyl-CoA (R00742, EC 6.4.1.2). Catalysed by acetyl-CoA carboxylase, biotin carboxylase subunit: accC (J3U78_02385), J3U78_06270; acetyl-CoA carboxylase carboxyl transferase subunit alpha: J3U78_00775; acetyl-CoA carboxylase carboxyl transferase subunit beta: J3U78_00770; acetyl-CoA carboxylase biotin carboxyl carrier protein: accB (J3U78_02380), J3U78_06265.
- (S)-Methylmalonyl-CoA => (R)-Methylmalonyl-CoA. (R)-Methylmalonyl-CoA <=> (S)-Methylmalonyl-CoA (R02765, EC 5.1.99.1). Catalysed by methylmalonyl-CoA/ethylmalonyl-CoA epimerase: mce (J3U78_02535).
- (R)-Methylmalonyl-CoA <=> Succinyl-CoA (R00833, EC 5.4.99.2). Catalysed by methylmalonyl-CoA mutase: J3U78_02505, scpA (J3U78_02510).
- Acetoacetyl-CoA => Acetyl-CoA. 2 Acetyl-CoA <=> CoA + Acetoacetyl-CoA (R00238, EC 2.3.1.9). Catalysed by acetyl-CoA C-acetyltransferase: J3U78_05290, J3U78_18555, J3U78_20535.
- Formate + Tetrahydrofolate => 10-Formyltetrahydrofolate. Tetrahydrofolate + Formate + ATP <=> ADP + Orthophosphate + 10-Formyltetrahydrofolate (R00943, EC 6.3.4.3). Catalysed by formate--tetrahydrofolate ligase: J3U78_00930.
- 10-Formyltetrahydrofolate => 5,10-Methenyltetrahydrofolate. 5,10-Methenyltetrahydrofolate + H2O <=> 10-Formyltetrahydrofolate + H+ (R01655, EC 3.5.4.9). Catalysed by methylenetetrahydrofolate dehydrogenase (NADP+) / methenyltetrahydrofolate cyclohydrolase: folD (J3U78_02400).
- 5,10-Methenyltetrahydrofolate => 5,10-Methylenetetrahydrofolate. 5,10-Methylenetetrahydrofolate + NADP+ <=> 5,10-Methenyltetrahydrofolate + NADPH (R01220, EC 1.5.1.5). Catalysed by methylenetetrahydrofolate dehydrogenase (NADP+) / methenyltetrahydrofolate cyclohydrolase: folD.
- Acetate => Acetyl-CoA. ATP + Acetate + CoA <=> AMP + Diphosphate + Acetyl-CoA (R00235, EC 6.2.1.1). Catalysed by acetyl-CoA synthetase: acsA (J3U78_00540), J3U78_00680.

Modules complete in this genome:
- Phosphate acetyltransferase-acetate kinase pathway, acetyl-CoA => acetate (M00579)
